One subsystem of LPL_RA9 (Devlin-Moyer/macaw), a genome-scale metabolic model of Lactiplantibacillus plantarum WCFS1: 4 reactions and 3 genes.

1. dCMP kinase, EC 2.7.4.25, 2.7.4.14, 2.7.4.13
   ATP + dCMP => ADP + dCDP  (system)
   Genes: lp_1883

2. dCDP kinase, EC 2.7.4.6
   ATP + dCDP => ADP + dCTP  (system)
   Genes: lp_0242

3. thymidylate kinase;dTMP kinase, EC 2.7.4.12, 2.7.4.13, 2.7.4.9
   ATP + dTMP => ADP + dTDP  (system)
   Genes: lp_0703

4. dTDP kinase, EC 2.7.4.6
   ATP + dTDP => ADP + dTTP  (system)
   Genes: lp_0242

Genes: lp_0242, lp_1883, lp_0703

Subsystem: pyrimidine deoxyribonucleotide phosphorylation